Fatty acid biosynthesis (odd-chain) in Homo sapiens
Subsystem of blankName (saracardoso/Metabolic_Models), a genome-scale metabolic model of Homo sapiens. It holds 29 reactions and 1 gene.

1. MAR02227, EC 2.3.1.85
   [ACP] + propanoyl-CoA => CoA + propanoyl-[ACP]  (cytosol)
   Genes: FASN Closed in the default model.

2. MAR02228, EC 2.3.1.85
   H+ + malonyl-[ACP] + propanoyl-[ACP] => [ACP] + 3-oxopentanoyl-[ACP] + CO2  (cytosol)
   Genes: FASN Closed in the default model.

3. MAR02229, EC 2.3.1.85
   3-oxopentanoyl-[ACP] + H+ + NADPH => 3-hydroxypentanoyl-[ACP] + NADP+  (cytosol)
   Genes: FASN Closed in the default model.

4. MAR02230, EC 2.3.1.85
   3-hydroxypentanoyl-[ACP] => (2E)-pentenoyl-[ACP] + H2O  (cytosol)
   Genes: FASN Closed in the default model.

5. MAR02231, EC 2.3.1.85
   (2E)-pentenoyl-[ACP] + H+ + NADPH => NADP+ + pentanoyl-[ACP]  (cytosol)
   Genes: FASN Closed in the default model.

6. MAR02232, EC 2.3.1.85
   H+ + malonyl-[ACP] + pentanoyl-[ACP] => [ACP] + 3-oxoheptanoyl-[ACP] + CO2  (cytosol)
   Genes: FASN Closed in the default model.

7. MAR02233, EC 2.3.1.85
   3-oxoheptanoyl-[ACP] + H+ + NADPH => 3-hydroxyheptanoyl-[ACP] + NADP+  (cytosol)
   Genes: FASN Closed in the default model.

8. MAR02234, EC 2.3.1.85
   3-hydroxyheptanoyl-[ACP] => (2E)-heptenoyl-[ACP] + H2O  (cytosol)
   Genes: FASN Closed in the default model.

9. MAR02235, EC 2.3.1.85
   (2E)-heptenoyl-[ACP] + H+ + NADPH => heptanoyl-[ACP] + NADP+  (cytosol)
   Genes: FASN Closed in the default model.

10. MAR02236, EC 2.3.1.85
   H+ + heptanoyl-[ACP] + malonyl-[ACP] => [ACP] + 3-oxononanoyl-[ACP] + CO2  (cytosol)
   Genes: FASN Closed in the default model.

11. MAR02237, EC 2.3.1.85
   3-oxononanoyl-[ACP] + H+ + NADPH => 3-hydroxynonanoyl-[ACP] + NADP+  (cytosol)
   Genes: FASN Closed in the default model.

12. MAR02238, EC 2.3.1.85
   3-hydroxynonanoyl-[ACP] => (2E)-nonenoyl-[ACP] + H2O  (cytosol)
   Genes: FASN Closed in the default model.

13. MAR02239, EC 2.3.1.85
   (2E)-nonenoyl-[ACP] + H+ + NADPH => NADP+ + nonanoyl-[ACP]  (cytosol)
   Genes: FASN Closed in the default model.

14. MAR02240, EC 2.3.1.85
   H+ + malonyl-[ACP] + nonanoyl-[ACP] => [ACP] + 3-oxoundecanoyl-[ACP] + CO2  (cytosol)
   Genes: FASN Closed in the default model.

15. MAR02241, EC 2.3.1.85
   3-oxoundecanoyl-[ACP] + H+ + NADPH => 3-hydroxyundecanoyl-[ACP] + NADP+  (cytosol)
   Genes: FASN Closed in the default model.

16. MAR02242, EC 2.3.1.85
   3-hydroxyundecanoyl-[ACP] => (2E)-undecenoyl-[ACP] + H2O  (cytosol)
   Genes: FASN Closed in the default model.

17. MAR02243, EC 2.3.1.85
   (2E)-undecenoyl-[ACP] + H+ + NADPH => NADP+ + undecanoyl-[ACP]  (cytosol)
   Genes: FASN Closed in the default model.

18. MAR02244, EC 2.3.1.85
   H+ + malonyl-[ACP] + undecanoyl-[ACP] => [ACP] + 3-oxotridecanoyl-[ACP] + CO2  (cytosol)
   Genes: FASN Closed in the default model.

19. MAR02245, EC 2.3.1.85
   3-oxotridecanoyl-[ACP] + H+ + NADPH => 3-hydroxytridecanoyl-[ACP] + NADP+  (cytosol)
   Genes: FASN Closed in the default model.

20. MAR02246, EC 2.3.1.85
   3-hydroxytridecanoyl-[ACP] => (2E)-tridecenoyl-[ACP] + H2O  (cytosol)
   Genes: FASN Closed in the default model.

21. MAR02247, EC 2.3.1.85
   (2E)-tridecenoyl-[ACP] + H+ + NADPH => NADP+ + tridecanoyl-[ACP]  (cytosol)
   Genes: FASN Closed in the default model.

22. MAR02249, EC 2.3.1.85
   H+ + malonyl-[ACP] + tridecanoyl-[ACP] => [ACP] + 3-oxopentadecanoyl-[ACP] + CO2  (cytosol)
   Genes: FASN Closed in the default model.

23. MAR02250, EC 2.3.1.85
   3-oxopentadecanoyl-[ACP] + H+ + NADPH => 3-hydroxypentadecanoyl-[ACP] + NADP+  (cytosol)
   Genes: FASN Closed in the default model.

24. MAR02251, EC 2.3.1.85
   3-hydroxypentadecanoyl-[ACP] => (2E)-pentadecenoyl-[ACP] + H2O  (cytosol)
   Genes: FASN Closed in the default model.

25. MAR02252, EC 2.3.1.85
   (2E)-pentadecenoyl-[ACP] + H+ + NADPH => NADP+ + pentadecanoyl-[ACP]  (cytosol)
   Genes: FASN Closed in the default model.

26. MAR02254, EC 2.3.1.85
   H+ + malonyl-[ACP] + pentadecanoyl-[ACP] => [ACP] + 3-oxoheptadecanoyl-[ACP] + CO2  (cytosol)
   Genes: FASN Closed in the default model.

27. MAR02255, EC 2.3.1.85
   3-oxoheptadecanoyl-[ACP] + H+ + NADPH => 3-hydroxyheptadecanoyl-[ACP] + NADP+  (cytosol)
   Genes: FASN Closed in the default model.

28. MAR02256, EC 2.3.1.85
   3-hydroxyheptadecanoyl-[ACP] => (2E)-heptadecenoyl-[ACP] + H2O  (cytosol)
   Genes: FASN Closed in the default model.

29. MAR02257, EC 2.3.1.85
   (2E)-heptadecenoyl-[ACP] + H+ + NADPH => heptadecanoyl-[ACP] + NADP+  (cytosol)
   Genes: FASN Closed in the default model.